One subsystem of 52022.0 (lanl/friendlyNets), a genome-scale metabolic model of Allomeiothermus silvanus: 12 reactions and 9 genes.
The model file names no subsystems; reactions are grouped by the subsystem or pathway that their identifiers have in BiGG, VMH, KEGG or MetaCyc, so a group may be only a fragment of its pathway.

1. CoA:apo-[acyl-carrier-protein] pantetheinephosphotransferase, EC 2.7.8.-, 2.7.8.7
   apo-ACP + CoA <-> Adenosine 3-5-bisphosphate + ACP  (cytosol)
   Genes: MBI5812805.1

2. ATP:pantothenate 4'-phosphotransferase, EC 2.7.1.33
   PAN + ATP -> ADP + H+ + 4-phosphopantothenate  (cytosol)
   Genes: MBI5811533.1 or MBI5811127.1

3. (R)-4'-Phosphopantothenate:L-cysteine ligase, EC 6.3.2.5
   CTP + L-Cysteine + 4-phosphopantothenate -> (R)-4'-Phosphopantothenoyl-L-cysteine + PPi + CMP + 2 H+  (cytosol)
   Genes: MBI5811128.1

4. N-[(R)-4'-Phosphopantothenoyl]-L-cysteine carboxy-lyase, EC 4.1.1.36
   H+ + (R)-4'-Phosphopantothenoyl-L-cysteine -> CO2 + Phosphopantetheine  (cytosol)
   Genes: MBI5811128.1

5. ATP:pantetheine-4'-phosphate adenylyltransferase, EC 2.7.7.3
   Phosphopantetheine + ATP -> PPi + Dephospho-CoA  (cytosol)
   Genes: MBI5812928.1

6. ATP:dephospho-CoA 3'-phosphotransferase, EC 2.7.1.24
   Dephospho-CoA + ATP -> ADP + CoA + H+  (cytosol)
   Genes: MBI5813215.1

7. (R)-4'-Phosphopantothenate:L-cysteine ligase, EC 6.3.2.5, 6.3.2.51
   ATP + L-Cysteine + 4-phosphopantothenate -> PPi + AMP + 2 H+ + (R)-4'-Phosphopantothenoyl-L-cysteine  (cytosol)
   Genes: MBI5811128.1

8. ATP:pantothenate 4'-phosphotransferase, EC 2.7.1.33
   N-Pantothenoylcysteine + ATP -> ADP + H+ + (R)-4'-Phosphopantothenoyl-L-cysteine  (cytosol)
   Genes: MBI5811127.1

9. (R)-Pantoate:NADP+ 2-oxidoreductase, EC 1.1.1.169
   Pantoate + NADP <-> 2-Dehydropantoate + NADPH + H+  (cytosol)
   Genes: MBI5813830.1

10. ATP:pantothenate 4'-phosphotransferase, EC 2.7.1.33, 2.7.1.34
   Pantetheine + ATP -> ADP + H+ + Phosphopantetheine  (cytosol)
   Genes: MBI5811533.1 or MBI5811127.1

11. 2,3-Dihydroxy-3-methylbutanoate:NADP+ oxidoreductase (isomerizing), EC 1.1.1.86
   ALCTT + NADPH + H+ <-> NADP + 2,3-Dihydroxy-isovalerate  (cytosol)
   Genes: MBI5813233.1

12. 2,3-Dihydroxy-3-methylbutanoate hydro-lyase, EC 4.2.1.9
   2,3-Dihydroxy-isovalerate -> 3-Methyl-2-oxobutanoate + H2O  (cytosol)
   Genes: MBI5811988.1

Subsystem: Pantothenate and CoA biosynthesis